Path2Models BMID000000141962: Citrate cycle (TCA cycle)
Organism: Rothia mucilaginosa (strain DY-18)
23 reactions and 34 genes.
The model assigns no subsystems; reactions are grouped by the KEGG pathway of their KEGG reaction, so a group may be only a fragment of its pathway. Arrows are two-way because the pipeline did not curate directions.

- H(+) + oxalatosuccinate(3-) ⇌ CO(2) + 2-oxoglutarate in the intracellular. oxalosuccinate carboxy-lyase (2-oxoglutarate-forming) (EC 1.1.1.41, 1.1.1.42, 4.1.1.-), encoded by MetaCyc_GH63_751_MONOMER or MetaCyc_GH63_1190_MONOMER or MetaCyc_GH63_1341_MONOMER.
- 2 H(+) + 2-oxoglutarate + Thiamine diphosphate ⇌ CO(2) + 3-Carboxy-1-hydroxypropyl-ThPP in the intracellular. R00621 (EC 1.2.4.2), encoded by RMDY18_07110 or RMDY18_07280 or RMDY18_07290 or RMDY18_15500.
- [Dihydrolipoyllysine-residue succinyltransferase] S-succinyldihydrolipoyllysine + Thiamine diphosphate ⇌ 3-Carboxy-1-hydroxypropyl-ThPP + Enzyme N6-(lipoyl)lysine in the intracellular. R03316 (EC 1.2.4.2), encoded by RMDY18_07110 or RMDY18_07280 or RMDY18_07290 or RMDY18_15500.
- H(+) + [Dihydrolipoyllysine-residue acetyltransferase] S-acetyldihydrolipoyllysine + Thiamine diphosphate ⇌ 2-Hydroxyethyl-ThPP + Enzyme N6-(lipoyl)lysine in the intracellular. R03270 (EC 1.2.4.1), encoded by RMDY18_02170 or RMDY18_02180 or RMDY18_07900 or RMDY18_02190 or RMDY18_07290 or RMDY18_15500.
- H(+) + H(+) + pyruvate + Thiamine diphosphate ⇌ CO(2) + 2-Hydroxyethyl-ThPP in the intracellular. pyruvate:thiamin diphosphate acetaldehydetransferase (decarboxylating) (EC 1.2.4.1, 2.2.1.6, 4.1.1.1), encoded by RMDY18_02170 or RMDY18_02180 or RMDY18_07900 or RMDY18_07490 or RMDY18_07510 or RMDY18_02190 or RMDY18_07290 or RMDY18_15500 or MetaCyc_GH63_250_MONOMER or MetaCyc_GH63_718_MONOMER or MetaCyc_GH63_1122_MONOMER or MetaCyc_GH63_1349_MONOMER or MetaCyc_GH63_1523_MONOMER.
- H(+) + oxaloacetate + GTP ⇌ CO(2) + GDP(2-) + phosphoenolpyruvate in the intracellular. GTP:oxaloacetate carboxy-lyase (adding GTP;phosphoenolpyruvate-forming) (EC 4.1.1.32), encoded by RMDY18_17460 or MetaCyc_GH63_1721_MONOMER.
- H(+) + CO(2) + phosphoenolpyruvate + IDP ⇌ ITP(3-) + oxaloacetate in the intracellular. ITP:oxaloacetate carboxy-lyase (adding ITP; phosphoenolpyruvate-forming) (EC 4.1.1.32, 4.1.1.49), encoded by RMDY18_17460.
- H(+) + phosphate + IDP + succinyl-CoA(5-) ⇌ CoA + succinate(2-) + ITP(3-) in the intracellular. Succinate:CoA ligase (IDP-forming) (EC 6.2.1.4), encoded by RMDY18_02690 or RMDY18_02710.
- ADP + phosphate + succinyl-CoA(5-) ⇌ CoA + succinate(2-) + ATP in the intracellular. Succinate:CoA ligase (ADP-forming) (EC 6.2.1.4, 6.2.1.5), encoded by RMDY18_02690 or RMDY18_02710.
- H(+) + CoA + succinate(2-) + GTP ⇌ GDP(2-) + phosphate + succinyl-CoA(5-) in the intracellular. Succinate:CoA ligase (GDP-forming) (EC 6.2.1.4), encoded by RMDY18_02690 or RMDY18_02710.
- dihydrolipoylprotein + succinyl-CoA(5-) ⇌ CoA + [Dihydrolipoyllysine-residue succinyltransferase] S-succinyldihydrolipoyllysine in the intracellular. succinyl-CoA:enzyme N6-(dihydrolipoyl)lysine S-succinyltransferase (EC 2.3.1.61), encoded by RMDY18_07280 or RMDY18_07110 or RMDY18_07290 or RMDY18_15500.
- 2 H(+) + CO(2) + 2 reduced ferredoxin + succinyl-CoA(5-) ⇌ CoA + 2 oxidized ferredoxin + 2-oxoglutarate in the intracellular. 2-oxoglutarate:ferredoxin oxidoreductase (decarboxylating) (EC 1.2.7.3), encoded by RMDY18_07110 or RMDY18_07280 or RMDY18_07290 or RMDY18_15500.
- H(+) + CO(2) + reduced ferredoxin + acetyl-CoA(4-) ⇌ CoA + oxidized ferredoxin + pyruvate in the intracellular. pyruvate:ferredoxin 2-oxidoreductase (CoA-acetylating) (EC 1.2.7.-, 1.2.7.1), encoded by RMDY18_02170 or RMDY18_02180 or RMDY18_02190 or RMDY18_07290 or RMDY18_07900 or RMDY18_15500 or MetaCyc_GH63_1850_MONOMER.
- pyruvate + ATP + bicarbonate ⇌ H(+) + oxaloacetate + ADP + phosphate in the intracellular. Pyruvate:carbon-dioxide ligase (ADP-forming) (EC 6.4.1.1), encoded by MetaCyc_GH63_1817_MONOMER.
- H(+) + NADH(2-) + oxaloacetate ⇌ NAD(+) + (S)-malate in the intracellular. (S)-malate:NAD+ oxidoreductase (EC 1.1.1.299, 1.1.1.37, 1.1.1.38), encoded by RMDY18_10640.
- H2O + fumarate(2-) ⇌ (S)-malate in the intracellular. (S)-malate hydro-lyase (fumarate-forming) (EC 4.2.1.2), encoded by RMDY18_16160 or MetaCyc_GH63_1588_MONOMER.
- H(+) + NADH(2-) + Enzyme N6-(lipoyl)lysine ⇌ dihydrolipoylprotein + NAD(+) in the intracellular. enzyme N6-(dihydrolipoyl)lysine:NAD+ oxidoreductase (EC 1.8.1.4), encoded by RMDY18_07290 or RMDY18_15500 or RMDY18_07110 or RMDY18_07280 or RMDY18_02170 or RMDY18_02180 or RMDY18_02190 or RMDY18_07900.
- dihydrolipoylprotein + acetyl-CoA(4-) ⇌ CoA + [Dihydrolipoyllysine-residue acetyltransferase] S-acetyldihydrolipoyllysine in the intracellular. acetyl-CoA:enzyme N6-(dihydrolipoyl)lysine S-acetyltransferase (EC 2.3.1.12), encoded by RMDY18_02190 or RMDY18_02170 or RMDY18_02180 or RMDY18_07290 or RMDY18_07900 or RMDY18_15500.
- CO(2) + ADP + phosphoenolpyruvate ⇌ ATP + oxaloacetate in the intracellular. ATP:oxaloacetate carboxy-lyase (transphosphorylating;phosphoenolpyruvate-forming) (EC 4.1.1.49), encoded by RMDY18_17460 or MetaCyc_GH63_1721_MONOMER.
- H2O + acetyl-CoA(4-) + oxaloacetate ⇌ H(+) + CoA + citrate in the intracellular. acetyl-CoA:oxaloacetate C-acetyltransferase (thioester-hydrolysing) (EC 2.3.3.1, 2.3.3.3, 4.1.3.7), encoded by RMDY18_02040 or MetaCyc_GH63_784_MONOMER.
- CoA + citrate + ATP ⇌ acetyl-CoA(4-) + oxaloacetate + ADP + phosphate in the intracellular. acetyl-CoA:oxaloacetate C-acetyltransferase [(pro-S)-carboxymethyl-forming, ADP-phosphorylating] (EC 2.3.3.8, 4.1.3.6), encoded by RMDY18_02040.
- H2O + cis-aconitate(3-) ⇌ citrate in the intracellular. citrate hydro-lyase (cis-aconitate-forming) (EC 4.2.1.3, 4.2.1.4), encoded by MetaCyc_GH63_1100_MONOMER.
- succinate(2-) + Ubiquinone ⇌ Ubiquinol + fumarate(2-) in the intracellular. Succinate:ubiquinone oxidoreductase (EC 1.3.5.1), encoded by RMDY18_16420 or RMDY18_16430 or RMDY18_16450 or RMDY18_16460.